SRR9205718.asm1 (Gibbons-Lab/2021_microbiome_course_data): Exchange and demand reactions
Organism: an organism or community that the file does not name
269 reactions.

Boundary reactions, cytosol, leaves the system: P-Cresol; 4-Hydroxy-benzyl alcohol; S-Adenosyl-4-methylthio-2-oxobutanoate; Lipoate (protein bound); Siroheme.

Boundary reactions, extracellular space, both ways: (S)-Propane-1,2-diol; 1,4-alpha-D-glucan; 1,5-Diaminopentane; 2,5-diketo-D-gluconate; 2-Aminoethylphosphonate; 2-Dehydro-D-gluconate; N 2 methyl 3 5 dinitrophenyl 4 methyl 3 5 dinitroaniline; 2 methyl butanoic acid; 2 methylpropanoic acid; 2-Phosphoglycolate; N N bis 3 5 dinitrotolyl amine; 3 AMP; 3 CMP; 3-Methylbutanoic acid; 3 methylbutanoic acid; 4-Aminobutanoate; 4-Amino-5-hydroxymethyl-2-methylpyrimidine; 4-Hydroxyphenylacetate; Trans 4 Hydroxy L proline; 4 Oxopentanoate; 5'-deoxyribose; 5-Methylthio-D-ribose; L-alanine-D-glutamate; L-alanine-L-glutamate; Alpha L Arabinan; L-Cysteate; 3 hydroxyheptanoic acid; 3 Hydroxy 10 phenyldecanoic acid; 3 Hydroxy 7 phenylheptanoic acid; 3 Hydroxy 6 phenylhexanoic acid; 3 Hydroxy 9 phenylnonanoic acid; 3 Hydroxy 8 phenyloctanoic acid; 3 Hydroxy 5 phenylpentanoic acic; 4-aminobenzoate-glutamate; L Arabinitol; Acetoacetate; Acetaldehyde; N-Acetyl-D-glucosamine; N-Acetylneuraminate; R Acetoin; Acetamide; Adenine; Ala L asp L; Ala L glu L; Ala-L-Thr-L; D-Alanine; L-Alanine; Ala-Gln; Ala-His; Ala-Leu; L-alanylglycine; Alginate 5 units of D mannuronate completelly acetylated; L-Arabinose; Alpha-L-Arabinan (3 subunits); L-Arginine; L-Asparagine; L-Aspartate; Biotin; Butyrate (n-C4:0); Benzoate; Calcium; L-Carnosine; Cellobiose; Cys Gly; Choline; Choline sulfate; Citrate; Chloride; Carboxymycobactin T (R=8 carbon, final carbon is carboxyl group); CO2; Carbon monoxide; Coenzyme A; Co2+; L-Carnitine; Cytosine; Copper; Hydrogen cyanide; L-Cysteine; 2,3-dihydroxybenzoate; DAMP; Decanoate (n-C10:0); DCMP; DGMP; DIMP C10H12N4O7P; Deoxyribose; DTMP; DUMP; 1-deoxy-D-xylulose; Enterochelin; Formaldehyde; Fe2+; Iron (Fe3+); Fe(III)dicitrate; 2-3-dihydroxybenzoylserine trimer-Fe-III; Ferrypyoverdine P putida KT2440 specific; Fe-enterobactin; Folate; D-Fructose; L-Fucose; Fumarate; Sn-Glycero-3-phosphocholine; Glycerophosphoglycerol; Glycerophosphoserine; Beta D-Galactose; D-Galactose; D-Galactarate; D-Galactonate; D Galactarate; Galactitol; D-Galacturonate; Glycolaldehyde; D-Glucose; D Gluconate; D-Gluconate; D-Glucuronate; L-Glutamine; L-Glutamate; Beta-1,3/1,4-glucan (Barley, n=4, Glc beta1->3,4 Glc); Beta-1,3/1,4-glucan (Barley, n=6, Glc beta1->3,4 Glc); Glutarate; Gly asn L; Gly asp L; Gly-Cys; Glycine; Gly-Gln; Gly glu L; Gly-Leu; Gly-Met; Gly-Phe; Gly pro L C7H12N2O3; Gly-Tyr; D-Glyceraldehyde; Glycine betaine; Glycerol 3-phosphate; Glycerol; Glycolate; Glycine-glycine-glutamine tripeptide; Oxidized glutathione; Reduced glutathione; Guanine; Hydrogen; Hydrogen peroxide; H2O; Hydrogen sulfide; H+; Hydroxylamine; Bicarbonate; L-Histidine; Heptanoate; Hexanoate (n-C6:0).

Boundary reactions, extracellular space, both ways: Isobutanol; L-Isoleucine; Indole; Myo-Inositol; Iron bound extracellular staphyloferrin A; Iron bound extracellular staphyloferrin B; Potassium; D-Lactate; L-Lactate; Lactose; L-Leucine; Lipoate; Laminaribiose; L-Lysine; Lysine-glutamine-glycine tripeptide; L-Lyxose; M-Xylene; D-Malate; L-Malate; Maltose; Maltohexaose; D-Mannose; Mannotetraose; Methanol; Met L ala L C8H16N2O3S; D-Methionine; L-Methionine; 1-O-methyl-Beta-D-glucuronate; L methionine R oxide; L Methionine S oxide; Magnesium; Manganese; Molybdate; Methanesulfonate; Nitrogen; Ammonium; Nitrite; Nitrate; Nitric oxide; O2; Octanoate (n-C8:0); Ornithine; Oxalate; P-methyltoluene; Phenylacetaldehyde; Phenylethyl alcohol; Phenethylamine; L-Phenylalanine; 10 Phenyldecanoic acid; 7 Phenylheptanoic acid; 6 Phenylhexanoic acid; Protoheme; 9 Phenylnonanoic acid; 8 Phenyloctanoic acid; 5 phenylvaleric acid; Phosphate; Pimelate; Propanoyl phosphate; Diphosphate; L-Proline; L-Prolinylglycine; Pentanoate; Putrescine; Pyoverdine P putida specific; Raffinose; D-Ribose; Riboflavin C17H20N4O6; L-Rhamnose; Sulfur; Salicylate; Salmochelin-S4; Salmochelin-S4-Fe-III; D-Sorbitol; Selenate; D-Serine; L-Serine; Serine-glutamine-glycine tripeptide; Siroheme; Selenite; Sulfite; Sulfate; Spermidine; Staphyloferrin A; Staphyloferrin B; Succinate; Sucrose; D-tartrate; Taurine; Thiocyanate; Tetrathionate; Thiamin; L-Threonine; Thymine; 2 4 6 Trinitrotoluene; Toluene; Trehalose; L-Tryptophan; Thiosulfate; L-Tyrosine; Undecaprenyl diphosphate; Undecaprenyl phosphate; UDP-D-glucuronate; Uracil; Urate; Urea; L-Valine; Xanthine; Xanthosine 5'-phosphate; Xylotriose; D-Xylose; Xylan (4 backbone units, 1 glcur side chain); Xylan (8 backbone units, 2 glcur side chain); Xylobiose; Zinc.